One subsystem of 774.13 (emmamglass/Bacterial_Pathogens_GENRE_Database), a genome-scale metabolic model of Bartonella bacilliformis: 5 reactions and 2 genes.
The model file names no subsystems; reactions are grouped by the subsystem or pathway that their identifiers have in BiGG, VMH, KEGG or MetaCyc, so a group may be only a fragment of its pathway.
Identifiers like bqu:BQ05280 are KEGG genes, often of other species, which seem to stand in for this genome's matching genes.

1. Alcohol:Nad+ Oxidoreductase, EC 1.1.1.1
   (2-Naphthyl)methanol + NAD <-> 2-Naphthaldehyde + NADH + H+  (cytosol)
   Genes: bqu:BQ05280

2. 1-Hydroxymethylnaphthalene:Nad+ Oxidoreductase, EC 1.1.1.1
   1-Naphthalenemethanol + NAD <-> 1-Naphthaldehyde + NADH + H+  (cytosol)
   Genes: bqu:BQ05280

3. Salicylate,Nadh:Oxygen Oxidoreductase (1-Hydroxylating,Decarboxylating), EC 1.14.13.1
   m-Cresotic acid + NADH + O2 + 2 H+ -> 4-Methylcatechol + H2O + NAD + CO2  (cytosol)
   Genes: bbk:BARBAKC583_0871

4. Salicylate,Nadh:Oxygen Oxidoreductase (1-Hydroxylating,Decarboxylating), EC 1.14.13.1
   3-Methylsalicylate + NADH + O2 + 2 H+ -> 3-Methylcatechol + H2O + NAD + CO2  (cytosol)
   Genes: bbk:BARBAKC583_0871

5. Salicylate,Nadh:Oxygen Oxidoreductase (1-Hydroxylating,Decarboxylating), EC 1.14.13.1
   4-Hydroxymethylsalicylate + NADH + O2 + 2 H+ -> 4-Hydroxymethylcatechol + H2O + NAD + CO2  (cytosol)
   Genes: bbk:BARBAKC583_0871

Genes: bqu:BQ05280, bbk:BARBAKC583_0871

Subsystem: Naphthalene degradation